Path2Models BMID000000142214: Fatty acid elongation
Organism: Vibrio cholerae serotype O1 (strain ATCC 39541 / Ogawa 395 / O395)
20 reactions and 11 genes.
The model assigns no subsystems; reactions are grouped by the KEGG pathway of their KEGG reaction, so a group may be only a fragment of its pathway. Arrows are two-way because the pipeline did not curate directions.

- CoA + 3-oxohexanoyl-CoA ⇌ acetyl-CoA(4-) + butanoyl-CoA in the intracellular. butanoyl-CoA:acetyl-CoA C-butanoyltransferase (EC 2.3.1.155, 2.3.1.16, 2.3.1.9), encoded by VC395_A0622. KEGG R01177.
- H(+) + NADH(2-) + 3-oxohexanoyl-CoA ⇌ (S)-3-hydroxyhexanoyl-CoA + NAD(+) in the intracellular. (S)-hydroxyhexanoyl-CoA:NAD+ oxidoreductase (EC 1.1.1.211, 1.1.1.35), encoded by VC395_0197 or VC395_1061. KEGG R04748.
- H2O + trans-hex-2-enoyl-CoA ⇌ (S)-3-hydroxyhexanoyl-CoA in the intracellular. (S)-Hydroxyhexanoyl-CoA hydro-lyase (EC 4.2.1.-, 4.2.1.17, 4.2.1.74), encoded by VC395_0197 or VC395_1061. KEGG R04749.
- H(+) + NADH(2-) + 3-oxooctanoyl-CoA ⇌ (S)-3-hydroxyoctanoyl-CoA + NAD(+) in the intracellular. (S)-hydroxyoctanoyl-CoA:NAD+ oxidoreductase (EC 1.1.1.211, 1.1.1.35), encoded by VC395_0197 or VC395_1061. KEGG R04745.
- H2O + trans-oct-2-enoyl-CoA ⇌ (S)-3-hydroxyoctanoyl-CoA in the intracellular. (S)-Hydroxyoctanoyl-CoA hydro-lyase (EC 4.2.1.17, 4.2.1.74), encoded by VC395_0197 or VC395_1061. KEGG R04746.
- H(+) + NADH(2-) + 3-oxodecanoyl-CoA ⇌ (S)-3-hydroxydecanoyl-CoA + NAD(+) in the intracellular. (S)-hydroxydecanoyl-CoA:NAD+ oxidoreductase (EC 1.1.1.211, 1.1.1.35), encoded by VC395_0197 or VC395_1061. KEGG R04743.
- H2O + trans-dec-2-enoyl-CoA ⇌ (S)-3-hydroxydecanoyl-CoA in the intracellular. (S)-Hydroxydecanoyl-CoA hydro-lyase (EC 4.2.1.17, 4.2.1.74), encoded by VC395_0197 or VC395_1061. KEGG R04744.
- H(+) + NADH(2-) + 3-oxolauroyl-CoA ⇌ (S)-3-hydroxylauroyl-CoA + NAD(+) in the intracellular. (S)-3-hydroxydodecanoyl-CoA:NAD+ oxidoreductase (EC 1.1.1.211, 1.1.1.35), encoded by VC395_0197 or VC395_1061. KEGG R04741.
- H2O + trans-dodec-2-enoyl-CoA(4-) ⇌ (S)-3-hydroxylauroyl-CoA in the intracellular. (S)-3-Hydroxydodecanoyl-CoA hydro-lyase (EC 4.2.1.17, 4.2.1.74), encoded by VC395_0197 or VC395_1061. KEGG R04170.
- H(+) + NADH(2-) + 3-oxotetradecanoyl-CoA ⇌ (S)-3-hydroxytetradecanoyl-CoA + NAD(+) in the intracellular. (S)-3-Hydroxytetradecanoyl-CoA:NAD+ oxidoreductase (EC 1.1.1.211, 1.1.1.35), encoded by VC395_0197 or VC395_1061. KEGG R04739.
- H2O + trans-tetradec-2-enoyl-CoA ⇌ (S)-3-hydroxytetradecanoyl-CoA in the intracellular. (S)-3-Hydroxytetradecanoyl-CoA hydro-lyase (EC 4.2.1.17, 4.2.1.74), encoded by VC395_0197 or VC395_1061. KEGG R04740.
- H(+) + NADH(2-) + 3-oxopalmitoyl-CoA(4-) ⇌ NAD(+) + (S)-3-hydroxypalmitoyl-CoA in the intracellular. (S)-3-Hydroxyhexadecanoyl-CoA:NAD+ oxidoreductase (EC 1.1.1.211, 1.1.1.35), encoded by VC395_0197 or VC395_1061. KEGG R04737.
- H2O + (E)-hexadec-2-enoyl-CoA ⇌ (S)-3-hydroxypalmitoyl-CoA in the intracellular. (S)-3-Hydroxyhexadecanoyl-CoA hydro-lyase (EC 4.2.1.17, 4.2.1.74), encoded by VC395_0197 or VC395_1061. KEGG R04738.
- H(+) + (E)-hexadec-2-enoyl-CoA + NADPH ⇌ NADP(+) + palmitoyl-CoA in the intracellular. hexadecanoyl-CoA:NADP+ trans-2-oxidoreductase (EC 1.3.1.38, 1.3.1.8), encoded by VC395_2347. KEGG R01278.
- H(+) + NADPH + trans-tetradec-2-enoyl-CoA ⇌ myristoyl-CoA(4-) + NADP(+) in the intracellular. trans-Tetradec-2-enoyl-CoA reductase (EC 1.3.1.38, 1.3.1.8), encoded by VC395_2347. KEGG R03989.
- H(+) + NADPH + trans-dodec-2-enoyl-CoA(4-) ⇌ lauroyl-CoA(4-) + NADP(+) in the intracellular. trans-Dodec-2-enoyl-CoA reductase (EC 1.3.1.38, 1.3.1.8), encoded by VC395_2347. KEGG R03856.
- H(+) + trans-dec-2-enoyl-CoA + NADPH ⇌ decanoyl-CoA + NADP(+) in the intracellular. trans-Dec-2-enoyl-CoA reductase (EC 1.3.1.38, 1.3.1.8), encoded by VC395_2347. KEGG R04753.
- H(+) + NADPH + trans-oct-2-enoyl-CoA ⇌ octanoyl-CoA(4-) + NADP(+) in the intracellular. trans-Oct-2-enoyl-CoA reductase (EC 1.3.1.38, 1.3.1.8), encoded by VC395_2347. KEGG R03776.
- H(+) + NADPH + trans-hex-2-enoyl-CoA ⇌ NADP(+) + hexanoyl-CoA in the intracellular. trans-Hex-2-enoyl-CoA reductase (EC 1.3.1.38, 1.3.1.8), encoded by VC395_2347. KEGG R06985.
- H2O + palmitoyl-CoA ⇌ H(+) + palmitate + CoA in the intracellular. Palmitoyl-CoA hydrolase (EC 3.1.2.2, 3.1.2.22), encoded by VC395_1819 or VC395_1077 or VC395_A0532 or VC395_2100 or VC395_2598 or MetaCyc_GI4W_3163_MONOMER or MetaCyc_GI4W_1645_MONOMER. KEGG R01274.

Genes: VC395_A0622, VC395_0197, VC395_1061, VC395_1819, VC395_1077, VC395_A0532, VC395_2100, VC395_2598, MetaCyc_GI4W_3163_MONOMER, MetaCyc_GI4W_1645_MONOMER, VC395_2347